AGORA2 Bacteroides caccae CL03T12C61: Tryptophan metabolism
Organism: Bacteroides caccae CL03T12C61
13 reactions and 16 genes.

1. 3-Hydroxykynurenamine Decarboxy-Lyase, EC 1.1.1.59
   3-hydroxy-L-kynurenine + H+ → 3-Hydroxykynurenamine + CO2  (cytosol)
   Genes: aspD [WP_005680933.1]

2. anthranilate synthase, EC 4.1.3.27
   chorismate + L-glutamine → anthranilate + L-glutamate + H+ + Pyruvate  (cytosol)
   Genes: 997873.3.2277_1.peg or 997873.3.2278_2.peg

3. anthranilate phosphoribosyltransferase, EC 2.4.2.18
   anthranilate + 5-Phospho-alpha-D-ribose 1-diphosphate → Diphosphate + N-(5-Phospho-D-ribosyl)anthranilate  (cytosol)
   Genes: 997873.3.2279_5.peg

4. phosphoribosylanthranilate isomerase, EC 5.3.1.24
   N-(5-Phospho-D-ribosyl)anthranilate ⇌ 1-(2-Carboxyphenylamino)-1-deoxy-D-ribulose 5-phosphate  (cytosol)
   Genes: 997873.3.2281_6.peg

5. indole-3-glycerol-phosphate synthase, EC 4.1.1.48
   1-(2-Carboxyphenylamino)-1-deoxy-D-ribulose 5-phosphate + H+ → C-(3-Indolyl)-glycerol 3-phosphate + CO2 + H2O  (cytosol)
   Genes: 997873.3.2280_9.peg

6. tryptophan synthase (indoleglycerol phosphate), EC 4.2.1.20
   C-(3-Indolyl)-glycerol 3-phosphate + L-serine → Glyceraldehyde 3-phosphate + H2O + L-tryptophan  (cytosol)
   Genes: 997873.3.2276_11.peg or 997873.3.2282_10.peg or 997873.3.952_12.peg

7. (1S,2R)-1-C-(indol-3-yl)glycerol 3-phosphate, EC 4.2.1.20
   C-(3-Indolyl)-glycerol 3-phosphate ⇌ Glyceraldehyde 3-phosphate + Indole  (cytosol)
   Genes: HMPREF1061_RS11365 and HMPREF1061_RS11335

8. tryptophan synthase (indole), EC 4.2.1.122, 4.2.1.20
   Indole + L-serine → H2O + L-tryptophan  (cytosol)
   Genes: HMPREF1061_RS11335 and HMPREF1061_RS11365

9. anthranilate synthase 2, EC 4.1.3.27
   chorismate + Ammonium → anthranilate + H2O + H+ + Pyruvate  (cytosol)
   Genes: HMPREF1061_RS11360 and HMPREF1061_RS11355

10. 5-(2-Formylethyl)-4,6-dihydroxypicolinate: NADP+ Oxidoreductase
   5-(beta-Formylethyl)-4,6-dihydroxypicolinate + H2O + NADP+ ⇌ 5-(beta-Carboxyethyl)-4,6-dihydroxypicolinate + 2 H+ + NADPH  (cytosol)
   Genes: INE72_RS06945 [WP_005678936.1] or HMPREF1061_RS05085

11. 5-(2-Formylethyl)-4,6-dihydroxypicolinate: NAD+ Oxidoreductase
   5-(beta-Formylethyl)-4,6-dihydroxypicolinate + H2O + NAD+ ⇌ 5-(beta-Carboxyethyl)-4,6-dihydroxypicolinate + 2 H+ + NADH  (cytosol)
   Genes: INE72_RS06945 [WP_005678936.1] or HMPREF1061_RS05085

12. 3-Hydroxyanthranilate carboxylyase
   3-hydroxyanthranilate ⇌ 2-Aminophenol + CO2  (cytosol)
   Genes: aspD [WP_005680933.1]

13. Picolinic Acid Decarboxylase, EC 4.1.1.45
   cis,cis-2-amino-3-(3-oxoprop-1-enyl)but-2-enedioate + H+ → 2-aminomuconate 6-semialdehyde(1-) + CO2  (cytosol)
   Genes: pckA [WP_005675310.1]